A KEGG organism pathway
Organism: Nitrosopumilus cobalaminigenes (Prokaryotes > Archaea > Nitrososphaerota > Nitrosopumilus)
The steps and any description are KEGG's general ones. This genome's genes are matched to them by orthology.

Reactions
* Ammonia => Hydroxylamine. Ammonia + Oxygen + Ubiquinol <=> Hydroxylamine + H2O + Ubiquinone (R00148, EC 1.14.99.39). Catalysed by methane/ammonia monooxygenase subunit B: C5F47_07885; methane/ammonia monooxygenase subunit C: C5F47_07880.
* Nitrite => Nitric oxide. Nitric oxide + H2O + Ferricytochrome c <=> Nitrite + Ferrocytochrome c + H+ (R00783, EC 1.7.2.1). Catalysed by nitrite reductase (NO-forming): C5F47_02270, C5F47_06855.
* Nitrite => Nitric oxide. Nitric oxide + H2O + Oxidized azurin <=> Nitrite + Reduced azurin + H+ (R00785, EC 1.7.2.1). Catalysed by nitrite reductase (NO-forming): C5F47_02270, C5F47_06855.

This pathway is Nitrogen cycle - Nitrosopumilus cobalaminigenes.
KEGG pathway ncl01310
Class: Pathway map
